One subsystem of CFT073 (PaulineGHG/aucomana), a genome-scale metabolic model of an organism or community that the file does not name: 6 reactions and 14 genes.

- (S)-malate + NAD+ => pyruvate + CO2 + NADH in the cytosol. NAD-dependent malic enzyme, encoded by c1912.
- pyruvate + CoA + NAD+ => acetyl-CoA + CO2 + NADH in the cytosol. Pyruvate dehydrogenase (cytochrome), encoded by (c1004) or (c0142).
- (S)-malate <=> H2O + fumarate in the cytosol. Fumarate hydratase class II, encoded by (c2003) or (c2004) or (c5127).
- a rhodoquinol + fumarate => a rhodoquinone + succinate in the cytosol. Fumarate reductase flavoprotein subunit, encoded by (c5239) or (c5241) or (c5242).
- succinate + CoA + ATP <=> succinyl-CoA + ADP + phosphate in the cytosol. Succinyl-CoA synthetase, encoded by (c0805) or (c0806) or (c5036) or (c5037) or (c5037 and c0806).
- (R)-methylmalonyl-CoA <=> succinyl-CoA in the cytosol. (R)-2-Methyl-3-oxopropanoyl-CoA CoA-carbonylmutase, encoded by c3498.

Genes: c1912, c2003, c2004, c5127, c3498, c1004, c0142, c5239, c5241, c5242, c0805, c0806, c5036, c5037

Subsystem: anaerobic energy metabolism (invertebrates, mitochondrial)